One subsystem of 574093.3 (emmamglass/PATHGENN), a genome-scale metabolic model of Streptococcus pneumoniae AP200: 19 reactions and 31 genes.
The model file names no subsystems; reactions are grouped by the subsystem or pathway that their identifiers have in BiGG, VMH, KEGG or MetaCyc, so a group may be only a fragment of its pathway.
Identifiers like spn:SP_1701 are KEGG genes, often of other species, which seem to stand in for this genome's matching genes.

reaction | equation | compartment | EC | gene rule | PMID
Dahpsyn-Rxn.N | Phosphoenolpyruvate + D-Erythrose4-phosphate + H2O → DAHP + Phosphate | cytosol | 2.5.1.54, 4.1.2.15 | spn:SP_1701 or spn:SP_1700 | -
3-Dehydroquinate-Synthase-Rxn.D | DAHP → 5-Dehydroquinate + Phosphate | cytosol | 4.2.3.4 | spd:SPD_1209 | -
3-DEHYDROQUINATE-DEHYDRATASE-RXN | 5-Dehydroquinate ⇌ 3-Dehydroshikimate + H2O | cytosol | 4.2.1.10 | snp:SPAP_1408 | -
Shikimate 5-Dehydrogenase | NADP + Shikimate ⇌ NADPH + H+ + 3-Dehydroshikimate | cytosol | 1.1.1.25, 1.1.1.282 | spx:SPG_1317 | -
L-Arogenate hydro-lyase (decarboxylating) | Pretyrosine + H+ → L-Phenylalanine + H2O + CO2 | cytosol | 4.2.1.51, 4.2.1.91 | sfj:SAMEA4384070_4419 or pau:PA14_19140 or vsa:VSAL_I1534 or otr:OTERR_19580 or ful:C4N20_13790 or ipo:Ilyop_1568 or snp:SPAP_1399 or ean:Eab7_1174 or mpri:MP3633_1170 or cace:CACET_c30780 | -
ATP:shikimate 3-phosphotransferase | Shikimate + ATP ⇌ ADP + H+ + 3-phosphoshikimate | cytosol | 2.7.1.71 | spx:SPG_1311 | -
3-Phosphoshikimate 1-Carboxyvinyltransferase | 3-phosphoshikimate + Phosphoenolpyruvate → 5-O--1-Carboxyvinyl-3-phosphoshikimate + Phosphate | cytosol | 2.5.1.19 | spx:SPG_1312 | -
Chorismate Synthase | 5-O--1-Carboxyvinyl-3-phosphoshikimate → Phosphate + Chorismate | cytosol | 4.2.3.5 | spw:SPCG_1364 | -
ANS | Chorismate + L-Glutamine → Pyruvate + L-Glutamate + H+ + Anthranilate | cytosol | 4.1.3.27 | snp:SPAP_1816 or bxe:Bxe_A0954 or bba:Bd0234 or spn:SP_1816 | -
ANPRT | Anthranilate + PRPP → N-5-phosphoribosyl-anthranilate + PPi + H+ | cytosol | 2.4.2.18 | snp:SPAP_1814 or daa:AKL17_1428 | -
Pra Isomerase | N-5-phosphoribosyl-anthranilate ⇌ 1-(2-carboxyphenylamino)-1-deoxyribulose 5-phosphate | cytosol | 5.3.1.24 | snp:SPAP_1812 | -
1-(2-Carboxyphenylamino)-1-deoxy-D-ribulose-5-phosphate | 1-(2-carboxyphenylamino)-1-deoxyribulose 5-phosphate + H+ → H2O + CO2 + Indoleglycerol phosphate | cytosol | 4.1.1.48 | spn:SP_1814 | -
(1S,2R)-1-C-(Indol-3-Yl)Glycerol 3-Phosphate D-Glyceraldehyde-3-Phosphate-Lyase | Indoleglycerol phosphate ⇌ indol + Glyceraldehyde3-phosphate | cytosol | 4.1.2.8, 4.2.1.20 | snp:SPAP_1810 or snp:SPAP_1811 | -
L-Serine hydro-lyase (adding indoleglycerol-phosphate) | L-Serine + indol → L-Tryptophan + H2O | cytosol | 4.2.1.122, 4.2.1.20 | snp:SPAP_1810 or snp:SPAP_1811 | -
Chorismate Pyruvate-Lyase (Amino-Accepting; Anthranilate-Forming) | NH3 + Chorismate → H2O + Pyruvate + H+ + Anthranilate | cytosol | 4.1.3.27 | snp:SPAP_1816 or bxe:Bxe_A0954 or bba:Bd0234 or spn:SP_1816 | -
Chorismate Mutase | Chorismate → Prephenate | cytosol | 5.4.99.5 | spn:SP_1296 | -
Prephenate Dehydratase | Prephenate + H+ → Phenylpyruvate + H2O + CO2 | cytosol | 4.2.1.51, 4.2.1.91 | sfj:SAMEA4384070_4419 or pau:PA14_19140 or vsa:VSAL_I1534 or otr:OTERR_19580 or ful:C4N20_13790 or ipo:Ilyop_1568 or snp:SPAP_1399 or ean:Eab7_1174 or mpri:MP3633_1170 or cace:CACET_c30780 | -
L-arogenate:2-oxoglutarate aminotransferase | Oxaloacetate + Pretyrosine ⇌ L-Aspartate + Prephenate | cytosol | 2.6.1.57, 2.6.1.78 | mdv:C5Q96_00430 | -
Prephenate Dehydrogenase | NAD + Prephenate → NADH + CO2 + p-hydroxyphenylpyruvate | cytosol | 1.3.1.12 | snp:SPAP_1404 | -

Genes: spn:SP_1701, spn:SP_1700, snp:SPAP_1814, daa:AKL17_1428, spx:SPG_1312, spd:SPD_1209, sfj:SAMEA4384070_4419, pau:PA14_19140, vsa:VSAL_I1534, otr:OTERR_19580, ful:C4N20_13790, ipo:Ilyop_1568, snp:SPAP_1399, ean:Eab7_1174, mpri:MP3633_1170, cace:CACET_c30780, snp:SPAP_1816, bxe:Bxe_A0954, bba:Bd0234, spn:SP_1816, spx:SPG_1311, snp:SPAP_1810, snp:SPAP_1811, snp:SPAP_1408, mdv:C5Q96_00430, spn:SP_1814, snp:SPAP_1812, spx:SPG_1317, spn:SP_1296, snp:SPAP_1404, spw:SPCG_1364

Subsystem: Phenylalanine, tyrosine and tryptophan biosynthesis